Cardiolipin Biosynthesis CL(8:0/i-17:0/i-18:0/18:2(9Z,11Z)) (SMP0519626)

Organism: Mus musculus
Category: Metabolite Pathway / Metabolic

Description:
Cardiolipin (CL) is an important component of the inner mitochondrial membrane where it constitutes about 20% of the total lipid composition. It is essential for the optimal function of numerous enzymes that are involved in mitochondrial energy metabolism (Wikipedia). Cardiolipin biosynthesis occurs mainly in the mitochondria, but there also exists an alternative synthesis route for CDP-diacylglycerol that takes place in the endoplasmic reticulum. This second route may supplement this pathway. All membrane-localized enzymes are coloured dark green in the image. First, dihydroxyacetone phosphate (or glycerone phosphate) from glycolysis is used by the cytosolic enzyme glycerol-3-phosphate dehydrogenase [NAD(+)] to synthesize sn-glycerol 3-phosphate. Second, the mitochondrial outer membrane enzyme glycerol-3-phosphate acyltransferase esterifies an acyl-group to the sn-1 position of sn-glycerol 3-phosphate to form 1-acyl-sn-glycerol 3-phosphate (lysophosphatidic acid or LPA). Third, the enzyme 1-acyl-sn-glycerol-3-phosphate acyltransferase converts LPA into phosphatidic acid (PA or 1,2-diacyl-sn-glycerol 3-phosphate) by esterifying an acyl-group to the sn-2 position of the glycerol backbone. PA is then transferred to the inner mitochondrial membrane to continue cardiolipin synthesis. Fourth, magnesium-dependent phosphatidate cytidylyltransferase catalyzes the conversion of PA into CDP-diacylglycerol. Fifth, CDP-diacylglycerol--glycerol-3-phosphate 3-phosphatidyltransferase synthesizes phosphatidylglycerophosphate (PGP). Sixth, phosphatidylglycerophosphatase and protein-tyrosine phosphatase dephosphorylates PGP to form phosphatidylglycerol (PG). Last, cardiolipin synthase catalyzes the synthesis of cardiolipin by transferring a phosphatidyl group from a second CDP-diacylglycerol to PG. It requires a divalent metal cation cofactor.

References:
PMID 3027100, PMID 3755721, PMID 3015943, PMID 1721057, PMID 16682971, PMID 16141072